KBase model GCF_001411495.1: Nicotinate and nicotinamide metabolism
Organism: Burkholderia cepacia ATCC 25416
16 reactions and 25 genes.
The model file names no subsystems; reactions are grouped by the subsystem or pathway that their identifiers have in BiGG, VMH, KEGG or MetaCyc, so a group may be only a fragment of its pathway.

reaction | equation | compartment | EC | gene rule | PMID
rxn01670_c0: Nicotinamide ribonucleotide phosphohydrolase | H2O + Nicotinamide ribonucleotide → Phosphate + N-Ribosylnicotinamide | cytosol | 3.1.3.5 | APZ15_RS27100 | -
rxn01646_c0: N-Ribosylnicotinamide:orthophosphate ribosyltransferase | Phosphate + N-Ribosylnicotinamide ⇌ H+ + Nicotinamide + Ribose 1-phosphate | cytosol | 2.4.2.1 | APZ15_RS33245 and APZ15_RS30695 and APZ15_RS23390 and APZ15_RS27670 and APZ15_RS13210 and APZ15_RS03750 | -
rxn00941_c0: nicotinamide-D-ribonucleotide:diphosphate phospho-alpha-D-ribosyltransferase | PPi + Nicotinamide ribonucleotide ⇌ PRPP + Nicotinamide | cytosol | 2.4.2.12 | APZ15_RS28540 | -
rxn02402_c0: Nicotinate-nucleotide:pyrophosphate phosphoribosyltransferase (carboxylating) | H+ + PRPP + Quinolinate → CO2 + PPi + Nicotinate ribonucleotide | cytosol | 2.4.2.19 | APZ15_RS00440 and APZ15_RS07970 and APZ15_RS38480 | -
rxn02400_c0: Nicotinate D-ribonucleotide phosphohydrolase | H2O + Nicotinate ribonucleotide → Phosphate + Nicotinate D-ribonucleoside | cytosol | 3.1.3.5 | APZ15_RS27100 | -
rxn01647_c0: Nicotinate D-ribonucleoside:orthophosphate ribosyltransferase | Phosphate + Nicotinate D-ribonucleoside ⇌ H+ + Niacin + Ribose 1-phosphate | cytosol | 2.4.2.1 | APZ15_RS33245 and APZ15_RS30695 and APZ15_RS23390 and APZ15_RS13210 and APZ15_RS27670 and APZ15_RS03750 | -
rxn01265_c0: Nicotinate D-ribonucleotide:diphosphate phosphoribosyltransferase | PPi + Nicotinate ribonucleotide ⇌ PRPP + Niacin | cytosol | 2.4.2.11 | APZ15_RS09210 | -
rxn02155_c0: ATP:nicotinamide-nucleotide adenylyltransferase | ATP + Nicotinate ribonucleotide ⇌ PPi + Deamido-NAD | cytosol | 2.7.7.1, 2.7.7.18 | APZ15_RS16830 | -
rxn00190_c0: Deamido-NAD+:L-glutamine amido-ligase (AMP-forming) | H2O + ATP + L-Glutamine + Deamido-NAD → NAD + PPi + AMP + L-Glutamate + 2 H+ | cytosol | 6.3.5.1 | APZ15_RS17355 | -
rxn00138_c0: deamido-NAD+:ammonia ligase (AMP-forming) | ATP + NH3 + Deamido-NAD → NAD + PPi + AMP + 2 H+ | cytosol | 6.3.1.5, 6.3.5.1 | APZ15_RS22910 and APZ15_RS17355 | -
rxn00938_c0: Nicotinamide amidohydrolase | H2O + Nicotinamide → NH3 + Niacin | cytosol | 3.5.1.19, 3.5.1.4 | APZ15_RS14470 | -
rxn00105_c0: ATP:nicotinamide-nucleotide adenylyltransferase | ATP + Nicotinamide ribonucleotide ⇌ NAD + PPi | cytosol | 2.7.7.1, 2.7.7.18 | APZ15_RS28535 | -
rxn00083_c0: NADPH:NAD+ oxidoreductase (B-specific) | NAD + NADPH ⇌ NADH + NADP | cytosol | 1.6.1.1, 1.6.1.2, 1.6.1.3 | (APZ15_RS07090 and APZ15_RS35235 and APZ15_RS07085) or (APZ15_RS35240 and APZ15_RS07095) | -
rxn00077_c0: ATP:NAD+ 2'-phosphotransferase | ATP + NAD ⇌ NADP + ADP + H+ | cytosol | 2.7.1.23 | APZ15_RS07305 | -
rxn00338_c0: L-aspartate:oxygen oxidoreductase | O2 + L-Aspartate → H2O2 + H+ + Iminoaspartate | cytosol | 1.4.3.16 | APZ15_RS00435 | -
rxn02988_c0: glycerone phosphate:iminosuccinate alkyltransferase (cyclizing) | Glycerone-phosphate + Iminoaspartate → 2 H2O + Phosphate + Quinolinate | cytosol | 2.5.1.72 | APZ15_RS00445 | -